One subsystem of AGORA 1.03 Bacillus fordii DSM 16014, a genome-scale metabolic model of Bacillus fordii DSM 16014: 6 reactions and 12 genes.

1. Cytochrome Cbb3 oxidase (Ubiquinol)
   4 H+ [cytosol] + 0.5 O2 [cytosol] + Ubiquinol-8 [cytosol] => H2O [cytosol] + 4 H+ [extracellular space] + Ubiquinone-8 [cytosol]
   Genes: 1121090.3.peg.3603 and 1121090.3.peg.3604 and 1121090.3.peg.3605 and 1121090.3.peg.3606

2. Cytochrome oxidase, proton pump (Menaquinol)
   4 H+ [cytosol] + Menaquinol 8 [cytosol] + 0.5 O2 [cytosol] => H2O [cytosol] + 4 H+ [extracellular space] + Menaquinone 8 [cytosol]
   Genes: 1121090.3.peg.3603 and 1121090.3.peg.3604 and 1121090.3.peg.3605 and 1121090.3.peg.3606

3. Inorganic Diphosphatase, EC 3.6.1.1
   H2O + Diphosphate => H+ + 2 phosphate  (cytosol)
   Genes: g.29556.CDS.763

4. cytochrome-c oxidase (2 protons)
   2 Ferrocytochrome C + 2 H+ + 0.5 O2 => 2 Ferricytochrome c + H2O  (cytosol)
   Genes: g.29556.CDS.4047 or g.29556.CDS.4383 or g.29556.CDS.4328 or g.29556.CDS.4256

5. Cytochrome-c reductase (menaquinol 7: 3 protons)
   2 Ferricytochrome c [cytosol] + H+ [cytosol] + Menaquinol 7 [cytosol] <=> 2 Ferrocytochrome C [cytosol] + 3 H+ [extracellular space] + Menaquinone 7 [cytosol]
   Genes: g.29556.CDS.2838 and g.29556.CDS.2458 and g.29556.CDS.2707

6. cytochrome-c oxidase (H+/e- = 2), EC 1.9.3.1
   2 Ferrocytochrome C [cytosol] + 6 H+ [cytosol] + 0.5 O2 [cytosol] => 2 Ferricytochrome c [cytosol] + H2O [cytosol] + 4 H+ [extracellular space]
   Genes: g.29556.CDS.4256 and g.29556.CDS.4383 and g.29556.CDS.4047 and g.29556.CDS.4328

Subsystem: Oxidative phosphorylation